Valine, leucine, and isoleucine metabolism in Escherichia coli BCE006 MS 23
Subsystem of AGORA2 Escherichia coli BCE006 MS 23, a genome-scale metabolic model of Escherichia coli BCE006 MS 23, version 2.01. It holds 34 reactions and 41 genes.

reaction | equation | compartment | EC | gene rule | PMID
ACOADH2: acyl-CoA dehydrogenase (Isobutiryl-CoA) | 2 isobutyryl-CoA(4-) + O2 → 2 2-Methylprop-2-enoyl-CoA + 2 H2O | cytosol | 1.3.8.1 | ECBCE006MS23_RS01265 | -
AHCVL: L-2-aminohexanedioate:L-cysteine:L-valine ligase (AMP-forming, valine-inverting) | L-2-aminoadipate(1-) + 3 ATP + L-cysteine + H2O + L-valine ⇌ 3 AMP + delta(L-2-Aminoadipyl)-L-cysteinyl-D-valine + 3 H+ + 3 Diphosphate | cytosol | - | WP_001394762.1 | -
ALAM: (2S)-alpha-Leucine 2,3-aminomutase | L-leucine ⇌ (3R)-beta-Leucine | cytosol | - | ECBCE006MS23_RS12685 | -
DHAD1: dihydroxy-acid dehydratase (2,3-dihydroxy-3-methylbutanoate) | (R)-2,3-Dihydroxy-3-methylbutanoate → 3-methyl-2-oxobutanoate + H2O | cytosol | 4.2.1.9 | 1125637.3.4176.peg or 1125637.3.4177.peg | -
3MOBS: 3-methyl-2-oxobutanoate synthase | 3-Carboxy-3-hydroxy-4-methylpentanoate + CoA + H+ ⇌ 3-methyl-2-oxobutanoate + Acetyl-CoA + H2O | cytosol | 2.3.3.13, 4.1.3.12 | 1125637.3.79.peg | -
VALTA: Valine Transaminase | 2-Oxoglutarate + L-valine ⇌ 3-methyl-2-oxobutanoate + L-glutamate | cytosol | 2.6.1.42, 2.6.1.6 | 1125637.3.4175_18.peg | -
VPAMTr: Valine-pyruvate aminotransferase, reversible | Pyruvate + L-valine ⇌ 3-methyl-2-oxobutanoate + L-alanine | cytosol | 2.6.1.66 | 1125637.3.3952.peg | -
ILETA: Isoleucine Transaminase | 2-Oxoglutarate + L-isoleucine ⇌ 3-methyl-2-oxopentanoate + L-glutamate | cytosol | 2.6.1.42 | 1125637.3.4175_18.peg | -
OIVD3: 2-oxoisovalerate dehydrogenase (acylating; 3-methyl-2-oxopentanoate) | 3-methyl-2-oxopentanoate + CoA + NAD+ → 2-methylbutanoyl-CoA(4-) + CO2 + NADH | cytosol | 1.2.1.25 | - | -
ACOAD20: (S)-2-methylbutanoyl-CoA:oxygen 2,3-oxidoreductase | 2 2-methylbutanoyl-CoA(4-) + O2 → 2 2-methylcrotonoyl-CoA(4-) + 2 H2O | cytosol | 1.3.8.1 | ECBCE006MS23_RS01265 | -
LEUTA: Leucine Transaminase | 2-Oxoglutarate + L-leucine ⇌ 4-methyl-2-oxopentanoate + L-glutamate | cytosol | 2.6.1.42, 2.6.1.6, 2.6.1.67 | 1125637.3.4175_18.peg | -
OIVD1r: 2-oxoisovalerate dehydrogenase (acylating; 4-methyl-2-oxopentaoate) | 4-methyl-2-oxopentanoate + CoA + NAD+ ⇌ CO2 + Isovaleryl-CoA + NADH | cytosol | 1.2.1.25 | - | -
ACOAD8: 3-Methylbutanoyl-CoA:(acceptor) 2,3-oxidoreductase | FAD + Isovaleryl-CoA ⇌ 3-methylbut-2-enoyl-CoA(4-) + FADH2 | cytosol | 1.3.8.4 | WP_001486293.1 | -
HIBD: 3 hydroxyisobutyrate dehydrogenase | 3-hydroxy-2-methylpropanoate + NAD+ → 2-methyl-3-oxopropanoate + H+ + NADH | cytosol | 1.1.1.31 | ECBCE006MS23_RS21580 or ECBCE006MS23_RS13080 | -
IPMD2: (2R,3S)-3-methylmalate:NAD+ oxidoreductase | D-erythro-3-Methylmalate + NAD+ → 2-Oxobutanoate + CO2 + NADH | cytosol | - | 1125637.3.78.peg | -
ACHBPL: (S)-2-Aceto-2-hydroxybutanoate pyruvate-lyase (carboxylating) | 2-Oxobutanoate + Hydroxy ethyl Thiamin diphosphate ⇌ (S)-2-Aceto-2-hydroxybutanoate + Thiamine diphosphate | cytosol | 2.2.1.6 | 1125637.3.4084_7.peg or 1125637.3.4085_6.peg or 1125637.3.4173_6.peg or 1125637.3.4174_7.peg or 1125637.3.84_6.peg or 1125637.3.85_7.peg | -
2AHBUTI: (S)-2-Aceto-2-hydroxybutanoate isomerase | (S)-2-Aceto-2-hydroxybutanoate ⇌ (R)-3-Hydroxy-3-methyl-2-oxopentanoate | cytosol | 1.1.1.86, 5.4.99.3 | (WP_000024939.1 or ECBCE006MS23_RS21220) or (ECBCE006MS23_RS21220 or WP_000024939.1) | -
23DHMPO: (R)-2,3-Dihydroxy-3-methylpentanoate:NADP+ oxidoreductase | (R)-2,3-Dihydroxy-3-methylpentanoate + NADP+ ⇌ (R)-3-Hydroxy-3-methyl-2-oxopentanoate + H+ + NADPH | cytosol | 1.1.1.86 | (ECBCE006MS23_RS21220 or WP_000024939.1) or (WP_000024939.1 or ECBCE006MS23_RS21220) | -
KARA2: ketol-acid reductoisomerase (2-Acetolactate) | (S)-2-Aceto-2-hydroxybutanoate + H+ + NADPH ⇌ (R)-2,3-Dihydroxy-3-methylpentanoate + NADP+ | cytosol | 1.1.1.86 | 1125637.3.4180.peg | -
DHAD2: Dihydroxy-acid dehydratase (2,3-dihydroxy-3-methylpentanoate) | (R)-2,3-Dihydroxy-3-methylpentanoate → 3-methyl-2-oxopentanoate + H2O | cytosol | 4.2.1.9 | 1125637.3.4176.peg or 1125637.3.4177.peg | -
ACLS_a: pyruvatethiamin diphosphate acetaldehydetransferase | H+ + Pyruvate + Thiamine diphosphate → CO2 + Hydroxy ethyl Thiamin diphosphate | cytosol | 2.2.1.6 | ((ECBCE006MS23_RS20690 or ECBCE006MS23_RS00465 or ECBCE006MS23_RS21190) and (ECBCE006MS23_RS21195 or ECBCE006MS23_RS26515 or WP_001355663.1 or ECBCE006MS23_RS00470 or ECBCE006MS23_RS20685)) or (WP_000003820.1 or ECBCE006MS23_RS00650) or WP_001387298.1 | -
ACLS_b: 2-Acetolactate pyruvate-lyase (carboxylating) | (S)-2-Acetolactate + Thiamine diphosphate ⇌ Hydroxy ethyl Thiamin diphosphate + Pyruvate | cytosol | 2.2.1.6 | 1125637.3.4084_7.peg or 1125637.3.4085_6.peg or 1125637.3.4173_6.peg or 1125637.3.4174_7.peg or 1125637.3.84_6.peg or 1125637.3.85_7.peg | -
ACLS: acetolactate synthase | H+ + 2 Pyruvate → (S)-2-Acetolactate + CO2 | cytosol | 2.2.1.6 | WP_001387298.1 | -
ALACI: (S)-2-Acetolactate isomerase | (S)-2-Acetolactate ⇌ 2-Oxo-3-hydroxyisovalerate | cytosol | 5.4.99.3, 1.1.1.86 | 1125637.3.4180.peg | -
KARA3: ketol-acid reductoisomerase (2,3-dihydroxy-3-methylbutanoate) | (R)-2,3-Dihydroxy-3-methylbutanoate + NADP+ ⇌ 2-Oxo-3-hydroxyisovalerate + H+ + NADPH | cytosol | 1.1.1.86 | 1125637.3.4180.peg | -
KARA1: ketol-acid reductoisomerase (2,3-dihydroxy-3-methylbutanoate) | (R)-2,3-Dihydroxy-3-methylbutanoate + NADP+ ⇌ (S)-2-Acetolactate + H+ + NADPH | cytosol | 1.1.1.86 | 1125637.3.4180.peg | -
LPAMS: Lipoamide synthase | S-Acetyldihydrolipoamide + Thiamine diphosphate → Hydroxy ethyl Thiamin diphosphate + lipoamide | cytosol | 1.2.4.1 | ECBCE006MS23_RS00650 or WP_000003820.1 | -
IPMDr: 3-isopropylmalate dehydrogenase (EC 1.1.1.85) | 3-Carboxy-2-hydroxy-4-methylpentanoate + NAD+ ⇌ 3-Carboxy-4-methyl-2-oxopentanoate + H+ + NADH | cytosol | 1.1.1.85 | 1125637.3.78.peg | -
OMCDC: 2-Oxo-4-methyl-3-carboxypentanoate decarboxylation | 3-Carboxy-4-methyl-2-oxopentanoate + H+ → 4-methyl-2-oxopentanoate + CO2 | cytosol | 1.1.1.85 | - | -
IPPMIa: 3-isopropylmalate dehydratase | 3-Carboxy-2-hydroxy-4-methylpentanoate ⇌ 2-Isopropylmaleate + H2O | cytosol | 4.2.1.33 | 1125637.3.76_16.peg or 1125637.3.77_15.peg | -
IPPMIb: 2-isopropylmalate hydratase | 2-Isopropylmaleate + H2O ⇌ 3-Carboxy-3-hydroxy-4-methylpentanoate | cytosol | 4.2.1.33 | 1125637.3.76_16.peg or 1125637.3.77_15.peg | -
MACCOAT: 2-Methylacetyl-CoA thiolase | 2-methylacetoacetyl-CoA(4-) + CoA → Acetyl-CoA + Propanoyl-CoA | cytosol | 2.3.1.16 | WP_000438725.1 or ECBCE006MS23_RS12470 or ECBCE006MS23_RS21575 or WP_000531952.1 or ECBCE006MS23_RS13085 | -
MMCD: Methylmalonyl Coenzyme A Decarboxylase | H+ + (S)-methylmalonyl-CoA(5-) → CO2 + Propanoyl-CoA | cytosol | 4.1.1.9 | WP_000122080.1 or ECBCE006MS23_RS16035 | -
MMCOAHL: (2R,3S)-2-methylmalyl-CoA hydro-lyase (2-methylfumaryl-CoA-forming) | L-erythro-3-Methylmalyl-CoA ⇌ H2O + H+ + Mesaconyl-CoA | cytosol | - | ECBCE006MS23_RS21580 or ECBCE006MS23_RS13080 | -